Cardiolipin Biosynthesis CL(18:4(6Z,9Z,12Z,15Z)/16:0/16:1(9Z)/18:2(9Z,12Z)) (SMP0219080)

Organism: Homo sapiens
Category: Metabolite Pathway / Metabolic

Description
Cardiolipin (CL) is an important component of the inner mitochondrial membrane where it constitutes about 20% of the total lipid composition. It is essential for the optimal function of numerous enzymes that are involved in mitochondrial energy metabolism (Wikipedia). Cardiolipin biosynthesis occurs mainly in the mitochondria, but there also exists an alternative synthesis route for CDP-diacylglycerol that takes place in the endoplasmic reticulum. This second route may supplement this pathway. All membrane-localized enzymes are coloured dark green in the image. First, dihydroxyacetone phosphate (or glycerone phosphate) from glycolysis is used by the cytosolic enzyme glycerol-3-phosphate dehydrogenase [NAD(+)] to synthesize sn-glycerol 3-phosphate. Second, the mitochondrial outer membrane enzyme glycerol-3-phosphate acyltransferase esterifies an acyl-group to the sn-1 position of sn-glycerol 3-phosphate to form 1-acyl-sn-glycerol 3-phosphate (lysophosphatidic acid or LPA). Third, the enzyme 1-acyl-sn-glycerol-3-phosphate acyltransferase converts LPA into phosphatidic acid (PA or 1,2-diacyl-sn-glycerol 3-phosphate) by esterifying an acyl-group to the sn-2 position of the glycerol backbone. PA is then transferred to the inner mitochondrial membrane to continue cardiolipin synthesis. Fourth, magnesium-dependent phosphatidate cytidylyltransferase catalyzes the conversion of PA into CDP-diacylglycerol. Fifth, CDP-diacylglycerol--glycerol-3-phosphate 3-phosphatidyltransferase synthesizes phosphatidylglycerophosphate (PGP). Sixth, phosphatidylglycerophosphatase and protein-tyrosine phosphatase dephosphorylates PGP to form phosphatidylglycerol (PG). Last, cardiolipin synthase catalyzes the synthesis of cardiolipin by transferring a phosphatidyl group from a second CDP-diacylglycerol to PG. It requires a divalent metal cation cofactor.

Proteins
Glycerol-3-phosphate dehydrogenase [NAD(+)], cytoplasmic (GPD1, P21695); 1-Acyl-sn-glycerol-3-phosphate acyltransferase epsilon (AGPAT5, Q9NUQ2); Phosphatidate cytidylyltransferase 2 (CDS2, O95674); CDP-diacylglycerol--glycerol-3-phosphate 3-phosphatidyltransferase, mitochondrial (PGS1, Q32NB8); Phosphatidylglycerophosphatase and protein-tyrosine phosphatase 1 (PTPMT1, Q8WUK0); Cardiolipin synthase (CRLS1, Q9UJA2); Glycerol-3-phosphate acyltransferase

Genes in the diagram
GPAM

Metabolites
CDP-DG(16:1(9Z)/18:2(9Z,12Z)); Coenzyme A; Cytidine monophosphate; Cytidine triphosphate; Dihydroxyacetone phosphate; Glycerol 3-phosphate; Hydrogen Ion; LysoPA(18:4(6Z,9Z,12Z,15Z)/0:0); NAD; NADH; PA(18:4(6Z,9Z,12Z,15Z)/16:0); PG(16:0/16:0); Phosphate; Pyrophosphate; Stearidonoyl-CoA; Water

Reactions among these elements
1. Dihydroxyacetone phosphate + NADH => Glycerol 3-phosphate + NAD; enzyme: Glycerol-3-phosphate dehydrogenase [NAD(+)], cytoplasmic (GPD1)
2. Stearidonoyl-CoA + Glycerol 3-phosphate => Coenzyme A + LysoPA(18:4(6Z,9Z,12Z,15Z)/0:0); enzyme: Glycerol-3-phosphate acyltransferase (GPAM)

References
PMID 16678169, PMID 21173190, PMID 22409430, PMID 18238778, PMID 16460752, PMID 24549054, PMID 7772607, PMID 14702039, PMID 17974005